Arginine and proline metabolism in an organism or community that the file does not name
Subsystem of P_merdae (behzadk/ParaGEM), a genome-scale metabolic model of an organism or community that the file does not name. It holds 26 reactions and 17 genes.
The model file names no subsystems; reactions are grouped by the subsystem or pathway that their identifiers have in BiGG, VMH, KEGG or MetaCyc, so a group may be only a fragment of its pathway.

- N2-Acetyl-L-ornithine + H2O -> Acetate + Ornithine in the cytosol. Acetylornithine deacetylase (EC 3.5.1.16), encoded by EDN88481_1.
- Carbamoyl phosphate + Ornithine <-> L-Citrulline + H+ + Phosphate in the cytosol. Ornithine carbamoyltransferase (EC 2.1.3.3), encoded by EDN86971_1.
- L-Aspartate + ATP + L-Citrulline -> AMP + N(omega)-(L-Arginino)succinate + H+ + Diphosphate in the cytosol. Argininosuccinate synthase (EC 6.3.4.5), encoded by EDN86951_1.
- N(omega)-(L-Arginino)succinate <-> L-Arginine + Fumarate in the cytosol. Argininosuccinate lyase (EC 4.3.2.1), encoded by EDN87120_1.
- L-Arginine + H+ -> Agmatine + CO2 in the cytosol. Arginine decarboxylase (EC 4.1.1.19), encoded by EDN84738_1.
- Ornithine -> Ammonium + L-Proline in the cytosol. Ornithine cyclodeaminase (EC 4.3.1.12), encoded by EDN87544_1.
- 2-Oxoglutarate + Ornithine -> L-Glutamate + L-Glutamate 5-semialdehyde in the cytosol. Ornithine transaminase (EC 2.6.1.13), encoded by EDN86954_1.
- L-Glutamate 5-semialdehyde -> 1-Pyrroline-5-carboxylate + H+ + H2O in the cytosol. L-glutamate 5-semialdehyde dehydratase (spontaneous), spontaneous (no gene).
- 1-Pyrroline-5-carboxylate + 2 H2O + Nicotinamide adenine dinucleotide -> L-Glutamate + H+ + Nicotinamide adenine dinucleotide - reduced in the cytosol. 1-pyrroline-5-carboxylate dehydrogenase (EC 1.5.1.12), encoded by EDN86964_1.
- Acetyl-CoA + L-Glutamate -> N-Acetyl-L-glutamate + Coenzyme A + H+ in the cytosol. N-acetylglutamate synthase (EC 2.3.1.1), no gene assigned.
- N-Acetyl-L-glutamate + ATP -> N-Acetyl-L-glutamyl 5-phosphate + ADP in the cytosol. Acetylglutamate kinase (EC 2.7.2.8), encoded by EDN84650_1.
- N-Acetyl-L-glutamate 5-semialdehyde + Nicotinamide adenine dinucleotide phosphate + Phosphate <-> N-Acetyl-L-glutamyl 5-phosphate + H+ + Nicotinamide adenine dinucleotide phosphate - reduced in the cytosol. N-acetyl-g-glutamyl-phosphate reductase (EC 1.2.1.38), encoded by EDN86952_1.
- N2-Acetyl-L-ornithine + 2-Oxoglutarate <-> N-Acetyl-L-glutamate 5-semialdehyde + L-Glutamate in the cytosol. Acetylornithine transaminase (EC 2.6.1.11), encoded by EDN86954_1.
- N-Acetyl-L-glutamate 5-semialdehyde + H2O -> Acetate + L-Glutamate 5-semialdehyde in the cytosol. N-acetylornithine deacetylase, encoded by EDN88481_1.
- ATP + L-Glutamate -> ADP + L-Glutamate 5-phosphate in the cytosol. Glutamate 5-kinase (EC 2.7.2.11), encoded by EDN86969_1.
- L-Glutamate 5-phosphate + H+ + Nicotinamide adenine dinucleotide phosphate - reduced -> L-Glutamate 5-semialdehyde + Nicotinamide adenine dinucleotide phosphate + Phosphate in the cytosol. Glutamate-5-semialdehyde dehydrogenase (EC 1.2.1.41), encoded by EDN86970_1.
- L-Glutamate 5-phosphate + H+ + Nicotinamide adenine dinucleotide - reduced -> L-Glutamate 5-semialdehyde + Nicotinamide adenine dinucleotide + Phosphate in the cytosol. Glutamate 5 semialdehyde dehydrogenase (EC 1.2.1.41), encoded by EDN86970_1.
- 1-Pyrroline-5-carboxylate + 2 H+ + Nicotinamide adenine dinucleotide phosphate - reduced -> Nicotinamide adenine dinucleotide phosphate + L-Proline in the cytosol. Pyrroline-5-carboxylate reductase (EC 1.5.1.2), encoded by EDN86961_1.
- 1-Pyrroline-5-carboxylate + 2 H+ + Nicotinamide adenine dinucleotide - reduced -> Nicotinamide adenine dinucleotide + L-Proline in the cytosol. Pyrroline-5-carboxylate reductase(nadh) (EC 1.5.99.8), encoded by EDN86961_1.
- H2O + L-Prolinylglycine -> Glycine + L-Proline in the cytosol. Aminopeptidase (pro-gly), encoded by EDN85374_1.
- L-Arginine + H+ -> Agmatine + CO2 in the periplasm. Arginine decarboxylase (EC 4.1.1.19), encoded by EDN84738_1.
- 2 ATP + L-Glutamine + H2O + Bicarbonate -> 2 ADP + Carbamoyl phosphate + L-Glutamate + 2 H+ + Phosphate in the cytosol. Carbamoyl-phosphate synthase (glutamine-hydrolysing) (EC 6.3.5.5), encoded by EDN86769_1 or (EDN86769_1 and EDN86770_1).
- 5-Methylthio-D-ribose + ATP -> ADP + H+ + 5-Methylthio-5-deoxy-D-ribose 1-phosphate in the cytosol. 5-methylthioribose kinase (EC 2.7.1.100), no gene assigned.
- 5-Methylthio-5-deoxy-D-ribose 1-phosphate <-> 5-Methylthio-5-deoxy-D-ribulose 1-phosphate in the cytosol. 5-methylthioribose-1-phosphate isomerase (EC 5.3.1.23), encoded by EDN87018_1.
- 5-Methylthio-5-deoxy-D-ribulose 1-phosphate -> H2O + 2,3-diketo-5-methylthio-1-phosphopentane in the cytosol. 5-Methylthio-5-deoxy-D-ribulose 1-phosphate dehydratase (EC 4.2.1.109), no gene assigned.
- 3 H2O + 2,3-diketo-5-methylthio-1-phosphopentane -> Formate + 6 H+ + Phosphate + 2-keto-4-methylthiobutyrate in the cytosol. 2 3 diketo 5 methylthio 1 phosphopentane degradation reaction, no gene assigned.

Genes: EDN84650_1, EDN88481_1, EDN86954_1, EDN86952_1, EDN85374_1, EDN84738_1, EDN87120_1, EDN86951_1, EDN86769_1, EDN86770_1, EDN86970_1, EDN86969_1, EDN87018_1, EDN86971_1, EDN87544_1, EDN86964_1, EDN86961_1